Paenibacillus_graminis_C4D1M (opencobra/cobratoolbox): Glutamate metabolism
Organism: Paenibacillus graminis
11 reactions and 20 genes.

1. 1-pyrroline-5-carboxylate dehydrogenase (P5CD), EC 1.2.1.88, 1.5.1.12
   1-Pyrroline-5-carboxylate + 2 H2O + NAD+ => L-glutamate(1-) + H+ + NADH  (cytosol)
   Genes: g.1267.peg.3443 or g.1267.peg.52

2. 4-aminobutyrate transaminase (ABTAr)
   4-Aminobutanoate + 2-Oxoglutarate <=> L-glutamate(1-) + Succinic semialdehyde  (cytosol)
   Genes: g.1267.peg.2920 or g.1267.peg.3321 or g.1267.peg.2231

3. Glutamine Synthetase (GLNS), EC 6.3.1.2
   ATP + L-glutamate(1-) + Ammonium => ADP + L-glutamine + H+ + phosphate  (cytosol)
   Genes: g.1267.peg.4941

4. glutaminase (GLUN), EC 1.4.1.13, 1.4.7.1, 3.5.1.2
   L-glutamine + H2O => L-glutamate(1-) + Ammonium  (cytosol)
   Genes: g.1267.peg.1227 or (g.1267.peg.2847 or g.1267.peg.507 or g.1267.peg.1641)

5. Glutamate Decarboxylase (GLUDC), EC 4.1.1.15
   L-glutamate(1-) + H+ => 4-Aminobutanoate + CO2  (cytosol)
   Genes: g.1267.peg.1173 or g.1267.peg.1247

6. glutamate dehydrogenase (NAD) (GLUDxi), EC 1.4.1.2, 1.4.1.3, 1.4.1.4
   L-glutamate(1-) + H2O + NAD+ => 2-Oxoglutarate + H+ + NADH + Ammonium  (cytosol)
   Genes: g.1267.peg.2550

7. D-alanine transaminase (ALATA_D), EC 2.6.1.21
   2-Oxoglutarate + D-alanine <=> D-Glutamate + pyruvate  (cytosol)
   Genes: g.1267.peg.916

8. glutamate racemase (GLUR), EC 5.1.1.3
   D-Glutamate <=> L-glutamate(1-)  (cytosol)
   Genes: (g.1267.peg.2950 or g.1267.peg.4357) or g.1267.peg.3430

9. glutamate dehydrogenase (NADP) (GLUDy), EC 1.4.1.13, 1.4.1.3, 1.4.1.4
   L-glutamate(1-) + H2O + NADP+ <=> 2-Oxoglutarate + H+ + NADPH + Ammonium  (cytosol)
   Genes: g.1267.peg.4019

10. L-Glutamate:NADP+ oxidoreductase (transaminating) (GLUOX)
   2 L-glutamate(1-) + NADP+ <=> 2-Oxoglutarate + L-glutamine + H+ + NADPH  (cytosol)
   Genes: g.1267.peg.5049 and g.1267.peg.5438

11. 1-pyrroline-5-carboxylate dehydrogenase (PUTA3), EC 1.2.1.88, 1.5.1.12
   L-Glutamate 5-semialdehyde + H2O + NAD+ => L-glutamate(1-) + 2 H+ + NADH  (cytosol)
   Genes: g.1267.peg.52 or g.1267.peg.3443

Genes: g.1267.peg.2920, g.1267.peg.3321, g.1267.peg.2231, g.1267.peg.916, g.1267.peg.4941, g.1267.peg.1173, g.1267.peg.1247, g.1267.peg.2550, g.1267.peg.4019, g.1267.peg.1227, g.1267.peg.2847, g.1267.peg.507, g.1267.peg.1641, g.1267.peg.5049, g.1267.peg.5438, g.1267.peg.2950, g.1267.peg.4357, g.1267.peg.3430, g.1267.peg.3443, g.1267.peg.52